# Cardiolipin Biosynthesis CL(10:0/11:0/17:0/a-25:0) (SMP0176051, PW177743)

Organism: Homo sapiens
Category: Metabolite Pathway / Metabolic

## Summary
Cardiolipin (CL) is an important component of the inner mitochondrial membrane where it constitutes about 20% of the total lipid composition. It is essential for the optimal function of numerous enzymes that are involved in mitochondrial energy metabolism (Wikipedia). Cardiolipin biosynthesis occurs mainly in the mitochondria, but there also exists an alternative synthesis route for CDP-diacylglycerol that takes place in the endoplasmic reticulum. This second route may supplement this pathway. All membrane-localized enzymes are coloured dark green in the image. First, dihydroxyacetone phosphate (or glycerone phosphate) from glycolysis is used by the cytosolic enzyme glycerol-3-phosphate dehydrogenase [NAD(+)] to synthesize sn-glycerol 3-phosphate. Second, the mitochondrial outer membrane enzyme glycerol-3-phosphate acyltransferase esterifies an acyl-group to the sn-1 position of sn-glycerol 3-phosphate to form 1-acyl-sn-glycerol 3-phosphate (lysophosphatidic acid or LPA). Third, the enzyme 1-acyl-sn-glycerol-3-phosphate acyltransferase converts LPA into phosphatidic acid (PA or 1,2-diacyl-sn-glycerol 3-phosphate) by esterifying an acyl-group to the sn-2 position of the glycerol backbone. PA is then transferred to the inner mitochondrial membrane to continue cardiolipin synthesis. Fourth, magnesium-dependent phosphatidate cytidylyltransferase catalyzes the conversion of PA into CDP-diacylglycerol. Fifth, CDP-diacylglycerol--glycerol-3-phosphate 3-phosphatidyltransferase synthesizes phosphatidylglycerophosphate (PGP). Sixth, phosphatidylglycerophosphatase and protein-tyrosine phosphatase dephosphorylates PGP to form phosphatidylglycerol (PG). Last, cardiolipin synthase catalyzes the synthesis of cardiolipin by transferring a phosphatidyl group from a second CDP-diacylglycerol to PG. It requires a divalent metal cation cofactor.

## References
PMID 16678169, PMID 21173190, PMID 22409430, PMID 18238778, PMID 16460752, PMID 24549054, PMID 7772607, PMID 14702039, PMID 17974005